Model Exported from COBRA Toolbox (duartetorreserick/Genome-scale_metabolic_reconstruction): superpathway of purines degradation in plants
Organism: an organism or community that the file does not name
3 reactions and 14 genes.
The model file names no subsystems; reactions are grouped by the subsystem or pathway that their identifiers have in BiGG, VMH, KEGG or MetaCyc, so a group may be only a fragment of its pathway.

1. Guanosine 5'-monophosphate phosphohydrolase (RXN-7609), EC 3.1.3.5
   H2O + GMP => phosphate + guanosine  (cytosol)
   Genes: G_PHVUL.002G045800 [PHVUL.002G045800] or G_PHVUL.007G137100 [PHVUL.007G137100] or G_PHVUL.007G056000 [PHVUL.007G056000] or G_PHVUL.008G089100 [PHVUL.008G089100] or G_PHVUL.005G157500 [PHVUL.005G157500] or G_PHVUL.009G058000 [PHVUL.009G058000] or G_PHVUL.009G231200 [PHVUL.009G231200] or G_PHVUL.009G220400 [PHVUL.009G220400] or G_PHVUL.003G122300 [PHVUL.003G122300] or G_PHVUL.003G152500 [PHVUL.003G152500] or G_PHVUL.003G059600 [PHVUL.003G059600] or G_PHVUL.010G137700 [PHVUL.010G137700]

2. AMP aminohydrolase (AMP-DEAMINASE-RXN), EC 3.5.4.17, 3.5.4.6
   H+ + H2O + AMP => ammonium + IMP  (cytosol)
   Genes: G_PHVUL.010G078200 [PHVUL.010G078200] or G_PHVUL.003G070600 [PHVUL.003G070600]

3. Inosine 5'-monophosphate phosphohydrolase (RXN-7607), EC 3.1.3.5, 3.1.3.99
   H2O + IMP => phosphate + inosine  (cytosol)
   Genes: G_PHVUL.002G045800 [PHVUL.002G045800] or G_PHVUL.007G137100 [PHVUL.007G137100] or G_PHVUL.007G056000 [PHVUL.007G056000] or G_PHVUL.008G089100 [PHVUL.008G089100] or G_PHVUL.005G157500 [PHVUL.005G157500] or G_PHVUL.009G058000 [PHVUL.009G058000] or G_PHVUL.009G231200 [PHVUL.009G231200] or G_PHVUL.009G220400 [PHVUL.009G220400] or G_PHVUL.003G122300 [PHVUL.003G122300] or G_PHVUL.003G152500 [PHVUL.003G152500] or G_PHVUL.003G059600 [PHVUL.003G059600] or G_PHVUL.010G137700 [PHVUL.010G137700]

Genes: G_PHVUL.002G045800, G_PHVUL.007G137100, G_PHVUL.007G056000, G_PHVUL.008G089100, G_PHVUL.005G157500, G_PHVUL.009G058000, G_PHVUL.009G231200, G_PHVUL.009G220400, G_PHVUL.003G122300, G_PHVUL.003G152500, G_PHVUL.003G059600, G_PHVUL.010G137700, G_PHVUL.010G078200, G_PHVUL.003G070600